One subsystem of 2016_01_18_meoh_models (marichards/methanococcus), a genome-scale metabolic model of an organism or community that the file does not name: 19 reactions and 2 genes.

1. aminopeptidase
   H+ + H2O + met-L-ala-L ⇌ L-Methionine + L-Alanine  (cytosol)
   Genes: mmp1204 or mmp1444

2. aminopeptidase
   H2O + ala-L-Thr-L ⇌ L-Alanine + L-Threonine  (cytosol)
   Genes: mmp1204 or mmp1444

3. aminopeptidase
   H2O + ala-L-glu-L ⇌ L-Alanine + L-Glutamate  (cytosol)
   Genes: mmp1204 or mmp1444

4. aminopeptidase
   H2O + gly-glu-L ⇌ Glycine + L-Glutamate  (cytosol)
   Genes: mmp1204 or mmp1444

5. aminopeptidase, EC 3.4.13.18
   H2O + gly-asp-L ⇌ L-Aspartate + Glycine  (cytosol)
   Genes: mmp1204 or mmp1444

6. Gly-Cys aminopeptidase, EC 3.4.11.2
   H2O + Gly-Cys ⇌ Glycine + L-Cysteine  (cytosol)
   Genes: mmp1204 or mmp1444

7. aminopeptidase
   H2O + gly-asn-L ⇌ Glycine + L-Asparagine  (cytosol)
   Genes: mmp1204 or mmp1444

8. Gly-Leu aminopeptidase, EC 3.4.11.2
   H2O + Gly-Leu ⇌ Glycine + L-Leucine  (cytosol)
   Genes: mmp1204 or mmp1444

9. aminopeptidase, EC 3.4.13.18
   H2O + L-alanylglycine ⇌ L-Alanine + Glycine  (cytosol)
   Genes: mmp1204 or mmp1444

10. membrane alanyl aminopeptidase, EC 3.4.11.2, 3.4.11.1, 3.4.11.23, 3.4.13.3
   H2O + Cys-Gly ⇌ Glycine + L-Cysteine  (cytosol)
   Genes: mmp1204 or mmp1444

11. aminopeptidase, EC 3.4.13.18
   H2O + Gly-Gln ⇌ Glycine + L-Glutamine  (cytosol)
   Genes: mmp1204 or mmp1444

12. Gly-Phe aminopeptidase, EC 3.4.11.2
   H2O + Gly-Phe ⇌ Glycine + L-Phenylalanine  (cytosol)
   Genes: mmp1204 or mmp1444

13. Gly-Try aminopeptidase, EC 3.4.11.2
   H2O + Gly-Tyr ⇌ Glycine + L-Tyrosine  (cytosol)
   Genes: mmp1204 or mmp1444

14. aminopeptidase, EC 3.4.13.18
   H2O + Gly-Met ⇌ L-Methionine + Glycine  (cytosol)
   Genes: mmp1204 or mmp1444

15. aminopeptidase, EC 3.4.13.18
   H2O + Ala-Gln ⇌ L-Alanine + L-Glutamine  (cytosol)
   Genes: mmp1204 or mmp1444

16. aminopeptidase, EC 3.4.13.18
   H2O + ala-L-asp-L ⇌ L-Alanine + L-Aspartate  (cytosol)
   Genes: mmp1204 or mmp1444

17. aminopeptidase, EC 3.4.13.18
   H2O + Ala-His ⇌ L-Alanine + L-Histidine  (cytosol)
   Genes: mmp1204 or mmp1444

18. aminopeptidase
   H2O + gly-pro-L → H+ + Glycine + L-Proline  (cytosol)
   Genes: mmp1204 or mmp1444

19. aminopeptidase, EC 3.4.13.18
   H2O + Ala-Leu → L-Alanine + L-Leucine  (cytosol)
   Genes: mmp1204 or mmp1444

Genes: mmp1204, mmp1444

Subsystem: Protein Degradation